One subsystem of blankName (kaist-sbml/BtaSBML2964), a genome-scale metabolic model of Homo sapiens: 10 reactions and 8 genes.

- PC-LD pool + retinol -> 2-lysolecithin pool + retinyl-ester in the cytosol. Lecithin Retinol Acyltransferase, encoded by LRAT. PMID 14596594, 1503811, 15474300.
- 11-cis-retinol + PC-LD pool -> 2-lysolecithin pool + retinyl-ester in the cytosol. Lecithin Retinol Acyltransferase (11-Cis) (EC 1.14.14.1), no gene assigned. PMID 1503811.
- 9-cis-retinol + PC-LD pool -> 2-lysolecithin pool + Fatty Acid 9-Cis-Retinol in the cytosol. Lecithin Retinol Acyltransferase (9-Cis) (EC 5.4.99.7), no gene assigned. PMID 1503811.
- 9-cis-retinol + NADP+ -> 9-cis-retinal + H+ + NADPH in the cytosol. Retinol Dehydrogenase (9-Cis, NADPH) (EC 1.1.1.105), encoded by RDH8 or SDR16C5 or RDH13 or RDH11 or RDH14 or RDH12. PMID 12226107, 12372410, 12435598, 1503811, 15258582, 15322982.
- 9-cis-retinal + H+ + NADPH + O2 -> 4-OH-retinal + H2O + NADP+ in the cytosol. MAR02993 (EC 2.5.1.18), no gene assigned. PMID 9647871.
- 11-cis-retinal + H+ + NADPH + O2 -> 4-OH-9-cis-retinal + H2O + NADP+ in the cytosol. MAR02960 (EC 2.5.1.18), no gene assigned. PMID 9647871.
- UDP-glucuronate + Rac-5,6-Epoxy-Retinoate -> rac-5,6-epoxy-retinoyl-beta-D-glucuronide + UDP in the cytosol. Glucuronosyltransferase (EC 2.4.1.17), encoded by UGT1A1. PMID 10702251.
- H2O + 2 NAD+ + Vitamin A2 <-> 3 H+ + 2 NADH + All-Trans-3,4-Didehydroretinoate in the cytosol. MAR03036 (EC 1.14.99.1), no gene assigned. PMID 9647871.
- 13,14-Epoxy-Retinol <-> 14-Hydroxy-4,14-Retro-Retinol in the cytosol. MAR03041 (EC 2.1.1.6), no gene assigned. PMID 9647871.
- H2O + 13,14-Epoxy-Retinol <-> 13,14-Dihydroxy-Retinol in the cytosol. MAR03131, no gene assigned. PMID 7642543.

Subsystem: Vitamin A metabolism